One subsystem of Model Exported from COBRA Toolbox (ashi198/FBA_analysis), a genome-scale metabolic model of an organism or community that the file does not name: 18 reactions and 6 genes.

1. Hydrolysis of L-alanyl-L-aspartate
   L-alanyl-L-aspartate + H2O <-> L-alanine + L-aspartate  (cytoplasm)
   Genes: 1A01.fsa_assembly.RAST.CDS.1536 or 1A01.fsa_assembly.RAST.CDS.2511 or 1A01.fsa_assembly.RAST.CDS.3409 or 1A01.fsa_assembly.RAST.CDS.210 or 1A01.fsa_assembly.RAST.CDS.2398 or 1A01.fsa_assembly.RAST.CDS.4069 or 1A01.fsa_assembly.RAST.CDS.2398

2. Hydrolysis of L-alanyl-L-glutamine
   L-alanyl-L-glutamine + H2O <-> L-alanine + L-glutamine  (cytoplasm)
   Genes: 1A01.fsa_assembly.RAST.CDS.1536 or 1A01.fsa_assembly.RAST.CDS.2511 or 1A01.fsa_assembly.RAST.CDS.3409 or 1A01.fsa_assembly.RAST.CDS.210 or 1A01.fsa_assembly.RAST.CDS.2398 or 1A01.fsa_assembly.RAST.CDS.4069 or 1A01.fsa_assembly.RAST.CDS.2398

3. Hydrolysis of L-alanyl-L-glutamate
   L-alanyl-L-glutamate + H2O <-> L-alanine + L-glutamate  (cytoplasm)
   Genes: 1A01.fsa_assembly.RAST.CDS.1536 or 1A01.fsa_assembly.RAST.CDS.2511 or 1A01.fsa_assembly.RAST.CDS.3409 or 1A01.fsa_assembly.RAST.CDS.210 or 1A01.fsa_assembly.RAST.CDS.2398 or 1A01.fsa_assembly.RAST.CDS.4069 or 1A01.fsa_assembly.RAST.CDS.2398

4. Hydrolysis of L-alanylglycine
   L-alanylglycine + H2O <-> L-alanine + Glycine  (cytoplasm)
   Genes: 1A01.fsa_assembly.RAST.CDS.1536 or 1A01.fsa_assembly.RAST.CDS.2511 or 1A01.fsa_assembly.RAST.CDS.3409 or 1A01.fsa_assembly.RAST.CDS.210 or 1A01.fsa_assembly.RAST.CDS.2398 or 1A01.fsa_assembly.RAST.CDS.4069 or 1A01.fsa_assembly.RAST.CDS.2398

5. Hydrolysis of L-alanyl-L-histidine
   L-alanyl-L-histidine + H2O <-> L-alanine + L-histidine  (cytoplasm)
   Genes: 1A01.fsa_assembly.RAST.CDS.1536 or 1A01.fsa_assembly.RAST.CDS.2511 or 1A01.fsa_assembly.RAST.CDS.3409 or 1A01.fsa_assembly.RAST.CDS.210 or 1A01.fsa_assembly.RAST.CDS.2398 or 1A01.fsa_assembly.RAST.CDS.4069 or 1A01.fsa_assembly.RAST.CDS.2398

6. Hydrolysis of L-alanyl-L-leucine
   L-alanyl-L-leucine + H2O <-> L-alanine + L-leucine  (cytoplasm)
   Genes: 1A01.fsa_assembly.RAST.CDS.1536 or 1A01.fsa_assembly.RAST.CDS.2511 or 1A01.fsa_assembly.RAST.CDS.3409 or 1A01.fsa_assembly.RAST.CDS.210 or 1A01.fsa_assembly.RAST.CDS.2398 or 1A01.fsa_assembly.RAST.CDS.4069 or 1A01.fsa_assembly.RAST.CDS.2398

7. Hydrolysis of L-alanyl-L-threonine
   L-alanyl-L-threonine + H2O <-> L-alanine + L-threonine  (cytoplasm)
   Genes: 1A01.fsa_assembly.RAST.CDS.1536 or 1A01.fsa_assembly.RAST.CDS.2511 or 1A01.fsa_assembly.RAST.CDS.3409 or 1A01.fsa_assembly.RAST.CDS.210 or 1A01.fsa_assembly.RAST.CDS.2398 or 1A01.fsa_assembly.RAST.CDS.4069 or 1A01.fsa_assembly.RAST.CDS.2398

8. Hydrolysis of L-methionyl-L-alanine
   H2O + L-methionyl-L-alanine <-> L-alanine + L-methionine  (cytoplasm)
   Genes: 1A01.fsa_assembly.RAST.CDS.1536 or 1A01.fsa_assembly.RAST.CDS.2511 or 1A01.fsa_assembly.RAST.CDS.3409 or 1A01.fsa_assembly.RAST.CDS.210 or 1A01.fsa_assembly.RAST.CDS.2398 or 1A01.fsa_assembly.RAST.CDS.4069 or 1A01.fsa_assembly.RAST.CDS.2398

9. Hydrolysis of Glycyl-L-methionine
   Glycyl-L-methionine + H2O <-> Glycine + L-methionine  (cytoplasm)
   Genes: 1A01.fsa_assembly.RAST.CDS.1536 or 1A01.fsa_assembly.RAST.CDS.2511 or 1A01.fsa_assembly.RAST.CDS.3409 or 1A01.fsa_assembly.RAST.CDS.210 or 1A01.fsa_assembly.RAST.CDS.2398 or 1A01.fsa_assembly.RAST.CDS.4069 or 1A01.fsa_assembly.RAST.CDS.2398

10. Hydrolysis of Glycyl-L-asparagine
   Glycyl-L-asparagine + H2O <-> L-asparagine + Glycine  (cytoplasm)
   Genes: 1A01.fsa_assembly.RAST.CDS.1536 or 1A01.fsa_assembly.RAST.CDS.2511 or 1A01.fsa_assembly.RAST.CDS.3409 or 1A01.fsa_assembly.RAST.CDS.210 or 1A01.fsa_assembly.RAST.CDS.2398 or 1A01.fsa_assembly.RAST.CDS.4069 or 1A01.fsa_assembly.RAST.CDS.2398

11. Hydrolysis of Glycyl-L-aspartate
   Glycyl-L-aspartate + H2O <-> L-aspartate + Glycine  (cytoplasm)
   Genes: 1A01.fsa_assembly.RAST.CDS.1536 or 1A01.fsa_assembly.RAST.CDS.2511 or 1A01.fsa_assembly.RAST.CDS.3409 or 1A01.fsa_assembly.RAST.CDS.210 or 1A01.fsa_assembly.RAST.CDS.2398 or 1A01.fsa_assembly.RAST.CDS.4069 or 1A01.fsa_assembly.RAST.CDS.2398

12. Hydrolysis of Glycyl-L-glutamine
   Glycyl-L-glutamine + H2O <-> L-glutamine + Glycine  (cytoplasm)
   Genes: 1A01.fsa_assembly.RAST.CDS.1536 or 1A01.fsa_assembly.RAST.CDS.2511 or 1A01.fsa_assembly.RAST.CDS.3409 or 1A01.fsa_assembly.RAST.CDS.210 or 1A01.fsa_assembly.RAST.CDS.2398 or 1A01.fsa_assembly.RAST.CDS.4069 or 1A01.fsa_assembly.RAST.CDS.2398

13. Hydrolysis of Glycyl-L-glutamate
   Glycyl-L-glutamate + H2O <-> L-glutamate + Glycine  (cytoplasm)
   Genes: 1A01.fsa_assembly.RAST.CDS.1536 or 1A01.fsa_assembly.RAST.CDS.2511 or 1A01.fsa_assembly.RAST.CDS.3409 or 1A01.fsa_assembly.RAST.CDS.210 or 1A01.fsa_assembly.RAST.CDS.2398 or 1A01.fsa_assembly.RAST.CDS.4069 or 1A01.fsa_assembly.RAST.CDS.2398

14. Hydrolysis of Glycylleucine, EC 3.4.11.2
   Glycylleucine + H2O <-> Glycine + L-leucine  (cytoplasm)
   Genes: 1A01.fsa_assembly.RAST.CDS.1536 or 1A01.fsa_assembly.RAST.CDS.2511 or 1A01.fsa_assembly.RAST.CDS.3409 or 1A01.fsa_assembly.RAST.CDS.210 or 1A01.fsa_assembly.RAST.CDS.2398 or 1A01.fsa_assembly.RAST.CDS.4069 or 1A01.fsa_assembly.RAST.CDS.2398

15. Hydrolysis of Glycylphenylalanine, EC 3.4.11.2, 3.4.13
   Glycylphenylalanine + H2O <-> Glycine + L-phenylalanine  (cytoplasm)
   Genes: 1A01.fsa_assembly.RAST.CDS.1536 or 1A01.fsa_assembly.RAST.CDS.2511 or 1A01.fsa_assembly.RAST.CDS.3409 or 1A01.fsa_assembly.RAST.CDS.210 or 1A01.fsa_assembly.RAST.CDS.2398 or 1A01.fsa_assembly.RAST.CDS.4069 or 1A01.fsa_assembly.RAST.CDS.2398

16. Hydrolysis of Prolylglycine, EC 3.4.13.18
   Glycylproline + H2O <-> Glycine + L-proline  (cytoplasm)
   Genes: 1A01.fsa_assembly.RAST.CDS.1536 or 1A01.fsa_assembly.RAST.CDS.2511 or 1A01.fsa_assembly.RAST.CDS.3409 or 1A01.fsa_assembly.RAST.CDS.210 or 1A01.fsa_assembly.RAST.CDS.2398 or 1A01.fsa_assembly.RAST.CDS.4069 or 1A01.fsa_assembly.RAST.CDS.2398

17. Hydrolysis of Glycyl-L-tyrosine
   Glycyl-L-tyrosine + H2O <-> Glycine + L-tyrosine  (cytoplasm)
   Genes: 1A01.fsa_assembly.RAST.CDS.1536 or 1A01.fsa_assembly.RAST.CDS.2511 or 1A01.fsa_assembly.RAST.CDS.3409 or 1A01.fsa_assembly.RAST.CDS.210 or 1A01.fsa_assembly.RAST.CDS.2398 or 1A01.fsa_assembly.RAST.CDS.4069 or 1A01.fsa_assembly.RAST.CDS.2398

18. Gly-Cys aminopeptidase
   Gly-Cys + H2O -> L-cysteine + Glycine  (cytoplasm)
   Genes: 1A01.fsa_assembly.RAST.CDS.1536 or 1A01.fsa_assembly.RAST.CDS.2511 or 1A01.fsa_assembly.RAST.CDS.3409 or 1A01.fsa_assembly.RAST.CDS.210 or 1A01.fsa_assembly.RAST.CDS.2398 or 1A01.fsa_assembly.RAST.CDS.4069 or 1A01.fsa_assembly.RAST.CDS.2398

Genes: 1A01.fsa_assembly.RAST.CDS.1536, 1A01.fsa_assembly.RAST.CDS.2511, 1A01.fsa_assembly.RAST.CDS.3409, 1A01.fsa_assembly.RAST.CDS.210, 1A01.fsa_assembly.RAST.CDS.2398, 1A01.fsa_assembly.RAST.CDS.4069

Subsystem: Peptide metabolism